# Glycine, serine and threonine metabolism - Flagellimonas sp. HMM57
KEGG pathway flg00260
Organism: Flagellimonas sp. HMM57 (Prokaryotes > Bacteria > Bacteroidota > Flagellimonas)
Genes are placed on KEGG's reference pathway by orthology. The organism may not use every step.
Class: Metabolism > Amino acid metabolism

Serine is derived from 3-phospho-D-glycerate, an intermediate of glycolysis, and glycine is derived from serine. Threonine is an essential amino acid, which animals cannot synthesize. In bacteria and plants, threonine is derived from aspartate.

## Threonine biosynthesis, aspartate => homoserine => threonine (module M00018, complete in this genome)
1. L-Aspartate => 4-Phospho-L-aspartate. ATP + L-Aspartate <=> ADP + 4-Phospho-L-aspartate (R00480, EC 2.7.2.4). Catalysed by aspartate kinase: LV716_05690; bifunctional aspartokinase / homoserine dehydrogenase 1: thrA (LV716_00340), thrA (LV716_03505).
2. 4-Phospho-L-aspartate => L-Aspartate 4-semialdehyde. L-Aspartate 4-semialdehyde + Orthophosphate + NADP+ <=> 4-Phospho-L-aspartate + NADPH + H+ (R02291, EC 1.2.1.11). Catalysed by aspartate-semialdehyde dehydrogenase: LV716_08140.
3. L-Aspartate 4-semialdehyde <=> L-Homoserine. L-Homoserine + NAD+ <=> L-Aspartate 4-semialdehyde + NADH + H+ (R01773, EC 1.1.1.3). Catalysed by bifunctional aspartokinase / homoserine dehydrogenase 1: thrA. Alternatively: L-Homoserine + NADP+ <=> L-Aspartate 4-semialdehyde + NADPH + H+ (R01775, EC 1.1.1.3). Catalysed by bifunctional aspartokinase / homoserine dehydrogenase 1: thrA.
4. L-Homoserine => O-Phospho-L-homoserine. ATP + L-Homoserine <=> ADP + O-Phospho-L-homoserine (R01771, EC 2.7.1.39). Catalysed by homoserine kinase: LV716_00345.
5. O-Phospho-L-homoserine => L-Threonine. O-Phospho-L-homoserine + H2O <=> L-Threonine + Orthophosphate (R01466, EC 4.2.3.1). Catalysed by threonine synthase: thrC (LV716_00350).

## Glycine cleavage system (module M00621, complete in this genome)
1. Glycine + Lipoylprotein <=> [Protein]-S8-aminomethyldihydrolipoyllysine + CO2 (R03425, EC 1.4.4.2). Catalysed by glycine cleavage system P protein (glycine dehydrogenase): gcvP (LV716_11565).
2. [Protein]-S8-aminomethyldihydrolipoyllysine + Tetrahydrofolate <=> Dihydrolipoylprotein + 5,10-Methylenetetrahydrofolate + Ammonia (R04125, EC 2.1.2.10). Catalysed by glycine cleavage system T protein (aminomethyltransferase): gcvT (LV716_00365).
3. Dihydrolipoylprotein => Lipoylprotein. Dihydrolipoylprotein + NAD+ <=> Lipoylprotein + NADH + H+ (R03815, EC 1.8.1.4). Catalysed by dihydrolipoyl dehydrogenase: lpdA (LV716_00695), lpdA (LV716_15630).
4. From the substrate of step 2: Glycine + Tetrahydrofolate => Ammonia + 5,10-Methylenetetrahydrofolate. Glycine + Tetrahydrofolate + NAD+ <=> 5,10-Methylenetetrahydrofolate + Ammonia + CO2 + NADH + H+ (R01221, EC 1.4.1.27). Catalysed by glycine cleavage system P protein (glycine dehydrogenase): gcvP; dihydrolipoyl dehydrogenase: lpdA; glycine cleavage system T protein (aminomethyltransferase): gcvT; glycine cleavage system H protein: gcvH (LV716_04040).

## Serine biosynthesis, glycerate-3P => serine (module M00020, partly present)
1. 3-Phospho-D-glycerate <=> 3-Phosphonooxypyruvate. 3-Phospho-D-glycerate + NAD+ <=> 3-Phosphonooxypyruvate + NADH + H+ (R01513, EC 1.1.1.95). Catalysed by D-3-phosphoglycerate dehydrogenase / 2-oxoglutarate reductase: LV716_05640, serA (LV716_14940), LV716_17050.
2. 3-Phosphonooxypyruvate <=> O-Phospho-L-serine. O-Phospho-L-serine + 2-Oxoglutarate <=> 3-Phosphonooxypyruvate + L-Glutamate (R04173, EC 2.6.1.52). Catalysed by phosphoserine aminotransferase: serC (LV716_17045).
3. O-Phospho-L-serine => L-Serine. Reaction R00582. No gene is listed for this step.

## Further reactions
Glycine <=> L-Serine. 5,10-Methylenetetrahydrofolate + Glycine + H2O <=> Tetrahydrofolate + L-Serine (R00945, EC 2.1.2.1). Catalysed by glycine hydroxymethyltransferase: LV716_15350.
L-Serine => Pyruvate. L-Serine <=> Pyruvate + Ammonia (R00220, EC 4.3.1.17, 4.3.1.19). Catalysed by L-serine dehydratase: LV716_15480; threonine dehydratase: LV716_04570, ilvA (LV716_15735).
N(alpha)-Acetyl-L-2,4-diaminobutyrate => L-2,4-Diaminobutanoate. N(alpha)-Acetyl-L-2,4-diaminobutyrate + H2O <=> L-2,4-Diaminobutanoate + Acetate (R09801, EC 3.5.1.125). Catalysed by N2-acetyl-L-2,4-diaminobutanoate deacetylase: LV716_16405.
L-Serine + L-Homocysteine => L-Cystathionine. L-Serine + L-Homocysteine <=> L-Cystathionine + H2O (R01290, EC 4.2.1.22). Catalysed by cystathionine beta-synthase: LV716_12135, LV716_17290.
L-2,4-Diaminobutanoate => 1,3-Diaminopropane. L-2,4-Diaminobutanoate <=> 1,3-Diaminopropane + CO2 (R07650, EC 4.1.1.86). Catalysed by L-2,4-diaminobutyrate decarboxylase: LV716_14605.
(2S,3S)-2-Acetamido-3-hydroxy-4-aminobutyrate => 4-Amino-L-allothreonine. (2S,3S)-2-Acetamido-3-hydroxy-4-aminobutyrate + H2O <=> 4-Amino-L-allothreonine + Acetate (R13639, EC 3.5.1.125). Catalysed by N2-acetyl-L-2,4-diaminobutanoate deacetylase: LV716_16405.
L-Threonine <=> Glycine. L-Threonine <=> Glycine + Acetaldehyde (R00751, EC 4.1.2.48). Catalysed by threonine aldolase: LV716_17375.
Glycine <=> L-2-Amino-3-oxobutanoic acid. Acetyl-CoA + Glycine <=> CoA + L-2-Amino-3-oxobutanoic acid (R00371, EC 2.3.1.29). Catalysed by glycine C-acetyltransferase: kbl (LV716_08550), LV716_17285.
Glycine <=> L-Allothreonine. L-Allothreonine <=> Glycine + Acetaldehyde (R06171, EC 4.1.2.48). Catalysed by threonine aldolase: LV716_17375.
L-Allothreonine => L-2-Amino-3-oxobutanoic acid. L-Allothreonine + NADP+ <=> L-2-Amino-3-oxobutanoic acid + NADPH + H+ (R10851, EC 1.1.1.381). Catalysed by 3-hydroxy acid dehydrogenase / malonic semialdehyde reductase: LV716_08865.
L-Threonine => 2-Oxobutanoate. L-Threonine <=> 2-Oxobutanoate + Ammonia (R00996, EC 4.3.1.19). Catalysed by threonine dehydratase: LV716_04570, ilvA.
L-Serine <=> D-Serine (R00589, EC 5.1.1.10). Catalysed by amino-acid racemase: LV716_09055.
L-Serine => L-Cysteine. L-Serine + Hydrogen sulfide <=> L-Cysteine + H2O (R00891, EC 4.2.1.22). Catalysed by cystathionine beta-synthase: LV716_12135, LV716_17290.
L-Serine => Phosphatidylserine. CDP-diacylglycerol + L-Serine <=> CMP + Phosphatidylserine (R01800, EC 2.7.8.8). Catalysed by CDP-diacylglycerol---serine O-phosphatidyltransferase: LV716_13320.
L-Serine => L-Tryptophan. L-Serine + Indoleglycerol phosphate <=> L-Tryptophan + D-Glyceraldehyde 3-phosphate + H2O (R02722, EC 4.2.1.20). Catalysed by tryptophan synthase alpha chain: trpA (LV716_02260); tryptophan synthase beta chain: trpB (LV716_02255).
D-Glycerate => 2-Phospho-D-glycerate. D-Glycerate + ATP <=> 2-Phospho-D-glycerate + ADP (R08572, EC 2.7.1.165). Catalysed by glycerate 2-kinase: LV716_06035.
2-Phospho-D-glycerate <=> 3-Phospho-D-glycerate (R01518, EC 5.4.2.12). Catalysed by 2,3-bisphosphoglycerate-independent phosphoglycerate mutase: gpmI (LV716_02730).

## Modules complete in this genome
Threonine biosynthesis, aspartate => homoserine => threonine (M00018)
Glycine cleavage system (M00621)
